One subsystem of Path2Models BMID000000140821, a genome-scale metabolic model of Alkaliphilus oremlandii (strain OhILAs): 6 reactions and 5 genes.
The model assigns no subsystems; reactions are grouped by the KEGG pathway of their KEGG reaction, so a group may be only a fragment of its pathway. Arrows are two-way because the pipeline did not curate directions.

reaction | equation | compartment | EC | gene rule | PMID
L-tyrosine:2-oxoglutarate aminotransferase | 2-oxoglutarate + L-tyrosine zwitterion <=> 3-(4-hydroxyphenyl)pyruvate + L-glutamate | intracellular | 2.6.1.1, 2.6.1.5, 2.6.1.57, 2.6.1.9 | Clos_0851 or Clos_1546 or Clos_0073 | -
L-Tyrosine:oxygen oxidoreductase (deaminating) | H(+) + H2O + dioxygen + L-tyrosine zwitterion <=> H(+) + NH4(+) + 3-(4-hydroxyphenyl)pyruvate + hydrogen peroxide | intracellular | 1.4.3.2 | Clos_0073 or Clos_0851 or Clos_1546 | -
L-tyrosine:pyruvate aminotransferase | pyruvate + L-tyrosine zwitterion <=> 3-(4-hydroxyphenyl)pyruvate + L-alanine zwitterion | intracellular | 2.6.1.58 | Clos_0073 or Clos_0851 or Clos_1546 | -
R03943 | H(+) + S-adenosyl-L-homocysteine + Hordenine <=> S-adenosyl-L-methionine + N-methyltyraminium | intracellular | 2.1.1.- | Clos_0725 | -
4-Hydroxyphenylethanol:NAD+ oxidoreductase | H(+) + NADH(2-) + (4-hydroxyphenyl)acetaldehyde <=> 2-(4-hydroxyphenyl)ethanol + NAD(+) | intracellular | 1.1.1.1, 1.1.1.90 | MetaCyc_GHBG_432_MONOMER | -
3,4-dihydroxyphenylethyleneglycol:NAD+ oxidoreductase | 3,4-dihydroxyphenylethyleneglycol + NAD(+) <=> H(+) + NADH(2-) + 3,4-dihydroxymandelaldehyde | intracellular | 1.1.1.1 | MetaCyc_GHBG_432_MONOMER | -

Subsystem: Tyrosine metabolism